Tyrosine metabolism in Enterococcus faecalis B1005
Subsystem of AGORA2 Enterococcus faecalis B1005, a genome-scale metabolic model of Enterococcus faecalis B1005, version 2.01. It holds 5 reactions and 6 genes.

- L-dopa + H+ → CO2 + Dopamine in the cytosol. 3-Hydroxy-L-Tyrosine Carboxy-Lyase (EC 4.1.1.28), encoded by 1157378.3.748.peg. MetaNetX MNXR94896.
- NAD+ + Prephenate → 3-(4-hydroxyphenyl)pyruvate + CO2 + NADH in the cytosol. prephenate dehydrogenase (EC 1.3.1.12), encoded by 1157378.3.1640_15.peg. MetaNetX MNXR4402.
- 2-Oxoglutarate + L-tyrosine ⇌ 3-(4-hydroxyphenyl)pyruvate + L-glutamate in the cytosol. Tyrosine Transaminase (EC 2.6.1.1, 2.6.1.5, 2.6.1.57, 2.6.1.9), encoded by 1157378.3.155_21.peg or 1157378.3.2352_21.peg or 1157378.3.994_21.peg. KEGG R00734; MetaNetX MNXR105000.
- NADP+ + Prephenate → 3-(4-hydroxyphenyl)pyruvate + CO2 + NADPH in the cytosol. PrephenateNADP+ oxidoreductase(decarboxylating) (EC 1.3.1.13), encoded by SMW_RS11120. MetaNetX MNXR4403.
- H+ + L-tyrosine → CO2 + Tyramine in the cytosol. L-Tyrosine Carboxy-Lyase (EC 4.1.1.25, 4.1.1.28), encoded by 1157378.3.748.peg. KEGG R00736; MetaNetX MNXR104990.